AGORA2 Salmonella enterica subsp enterica serovar Virchow str SL491: Inositol phosphate metabolism
Organism: Salmonella enterica subsp enterica serovar Virchow str SL491
17 reactions and 20 genes.

1. 1-Phosphatidyl-1D-Myo-Inositol-3, 4-Bisphosphate 4-Phosphohydrolase (HMR_6549), EC 3.1.3.66
   Water + 1-phosphatidyl-1D-myo-inositol 3,4-bisphosphate(5-) => 1-phosphatidyl-1D-myo-inositol 3-phosphate(3-) + hydrogenphosphate  (cytosol)
   Genes: SEV_RS02350
   Rhea 17196; KEGG R07299

2. Phosphatidylinositol-3, 4, 5-Trisphosphate 3-Phosphatase (HMR_6550), EC 3.1.3.67
   Water + 1-phosphatidyl-1D-myo-inositol 3,4-bisphosphate(5-) => 1-phosphatidyl-1D-myo-inositol 4-phosphate(3-) + hydrogenphosphate  (cytosol)
   Genes: WP_000106854.1

3. ATP:1-phosphatidyl-1D-myo-inositol-4-phosphate 5-phosphotransferase (PMIPPT)
   ATP + 1-phosphatidyl-1D-myo-inositol 4-phosphate(3-) <=> ADP + proton + phosphatidylinositol 4,5-bisphosphate  (cytosol)
   Genes: WP_000818621.1 or WP_000983569.1

4. Phosphatidylinositol-3,4,5-trisphosphate 3-phosphohydrolase (PITPPH)
   Water + 1-phosphatidyl-1D-myo-inositol 3,4,5-trisphosphate(7-) <=> phosphatidylinositol 4,5-bisphosphate + hydrogenphosphate  (cytosol)
   Genes: WP_000948794.1

5. Inositol-1, 3-Bisphosphate 3-Phosphatase (MI13PP), EC 3.1.3.64
   Water + 1D-myo-Inositol 1,3-bisphosphate => 1D-myo-inositol 1-phosphate(2-) + hydrogenphosphate  (cytosol)
   Genes: WP_000106854.1
   MetaNetX MNXR101563

6. Myo-Inositol 1-Phosphatase (MI1PP), EC 3.1.3.25
   Water + 1D-myo-inositol 1-phosphate(2-) => myo-inositol + hydrogenphosphate  (cytosol)
   Genes: SEV_RS11710
   Rhea 27673; KEGG R01185; MetaNetX MNXR101570

7. inositol 2 dehydrogenase (INS2D), EC 1.1.1.18
   myo-inositol + Nicotinamide adenine dinucleotide => 2-Inosose + proton + Nicotinamide adenine dinucleotide - reduced  (cytosol)
   Genes: WP_000736098.1 or WP_000172704.1
   MetaNetX MNXR3109

8. 2-Inosose dehydratase (2INSD), EC 4.2.1.44
   2-Inosose => D-2,3-Diketo 4-deoxy-epi-inositol + Water  (cytosol)
   Genes: SEV_RS02245
   MetaNetX MNXR73960

9. D-2,3-Diketo 4-deoxy-epi-inositol dehydratase (DKDID), EC 3.7.1
   D-2,3-Diketo 4-deoxy-epi-inositol + Water => 2-deoxy-5-keto-D-gluconic acid + proton  (cytosol)
   Genes: SEV_RS02215
   MetaNetX MNXR87216

10. 5-deoxy-glucuronate isomerase (EC 5.3.1.-) (5DGCLURI), EC 5.3.1.30
   5-Deoxy glucuronic acid <=> 2-deoxy-5-keto-D-gluconic acid  (cytosol)
   Genes: SEV_RS02260 or WP_000002010.1
   MetaNetX MNXR18179

11. 2-Deoxy-5-Keto-D-gluconate kinase (D5KGK), EC 2.7.1.92
   ATP + 2-deoxy-5-keto-D-gluconic acid => ADP + 6-phosphonato-5-dehydro-2-deoxy-D-gluconate(3-) + proton  (cytosol)
   Genes: (SEV_RS02260 or WP_000002010.1) and SEV_RS02220
   MetaNetX MNXR8291

12. D-2,3-Dikety 4-deoxy-epi-inisitol dehydratase (DKDID2), EC 3.7.1.22
   D-2,3-Diketo 4-deoxy-epi-inositol + Water => 5-Deoxy glucuronic acid + proton  (cytosol)
   Genes: SEV_RS02215 or SEV_RS14260
   MetaNetX MNXR75503

13. Inositol-1, 4, 5-Trisphosphate 3-Kinase (MI145PK)
   ATP + 1D-myo-inositol 1,4,5-trisphosphate(6-) => ADP + proton + 1D-myo-inositol 1,3,4,5-tetrakisphosphate(8-)  (cytosol)
   Genes: WP_000561679.1 or SEV_RS20085
   MetaNetX MNXR101564

14. Inositol-3, 4-Bisphosphate 4-Phosphatase (MI34PP), EC 3.1.3.66
   Water + 1D-myo-Inositol 3,4-bisphosphate => 1D-myo-inositol 3-phosphate(2-) + hydrogenphosphate  (cytosol)
   Genes: SEV_RS02350
   MetaNetX MNXR100776

15. Myo-Inositol 3-Phosphatase (MI3PP), EC 3.1.3.25
   Water + 1D-myo-inositol 3-phosphate(2-) => myo-inositol + hydrogenphosphate  (cytosol)
   Genes: SEV_RS11710
   Rhea 30742; KEGG R01187; MetaNetX MNXR101574

16. Myo-Inositol 4-Phosphatase (MI4PP), EC 3.1.3.25
   Water + 1D-myo-inositol 4-phosphate(2-) => myo-inositol + hydrogenphosphate  (cytosol)
   Genes: SEV_RS11710
   Rhea 30738; KEGG R01186; MetaNetX MNXR101579

17. myo-Inositol-hexakisphosphate 6-phosphohydrolase (MINOHPPH)
   Water + myo-inositol hexakisphosphate(12-) <=> myo-inositol 1,3,4,5,6-pentakisphosphate(10-) + hydrogenphosphate  (cytosol)
   Genes: SEV_RS13425 or SEV_RS01425 or WP_001132983.1 or SEV_RS24200

Genes: SEV_RS02245, SEV_RS02260, WP_000002010.1, SEV_RS02220, SEV_RS02215, SEV_RS14260, SEV_RS02350, WP_000106854.1, WP_000736098.1, WP_000172704.1, WP_000561679.1, SEV_RS20085, SEV_RS11710, SEV_RS13425, SEV_RS01425, WP_001132983.1, SEV_RS24200, WP_000948794.1, WP_000818621.1, WP_000983569.1